# Lipoic acid metabolism - Bradyrhizobium sp. ORS 285
KEGG pathway bro00785
Organism: Bradyrhizobium sp. ORS 285 (Prokaryotes > Bacteria > Alphaproteobacteria > Bradyrhizobium)
The steps and any description are KEGG's general ones. This genome's genes are matched to them by orthology.
Class: Metabolism > Metabolism of cofactors and vitamins

[Pyruvate oxidation, pyruvate => acetyl-CoA (module M00307, complete in this genome)]
1) Pyruvate + Thiamin diphosphate => 2-(alpha-Hydroxyethyl)thiamine diphosphate. Pyruvate + Thiamin diphosphate <=> 2-(alpha-Hydroxyethyl)thiamine diphosphate + CO2 (R00014, EC 1.2.4.1). Catalysed by pyruvate dehydrogenase E1 component subunit alpha: pdhA (BRAD285_3291); pyruvate dehydrogenase E1 component subunit beta: pdhB (BRAD285_3292); pyruvate dehydrogenase E1 component: BRAD285_4866.
2) 2-(alpha-Hydroxyethyl)thiamine diphosphate + Enzyme N6-(lipoyl)lysine <=> [Dihydrolipoyllysine-residue acetyltransferase] S-acetyldihydrolipoyllysine + Thiamin diphosphate (R03270, EC 1.2.4.1). Catalysed by pyruvate dehydrogenase E1 component subunit alpha: pdhA; pyruvate dehydrogenase E1 component subunit beta: pdhB; pyruvate dehydrogenase E1 component: BRAD285_4866.
3) [Dihydrolipoyllysine-residue acetyltransferase] S-acetyldihydrolipoyllysine => Acetyl-CoA + Enzyme N6-(dihydrolipoyl)lysine. Acetyl-CoA + Enzyme N6-(dihydrolipoyl)lysine <=> CoA + [Dihydrolipoyllysine-residue acetyltransferase] S-acetyldihydrolipoyllysine (R02569, EC 2.3.1.12). Catalysed by pyruvate dehydrogenase E2 component (dihydrolipoyllysine-residue acetyltransferase): pdhC (BRAD285_3294).
Alternative to steps 1-3: Pyruvate => Acetyl-CoA. Pyruvate + CoA + NAD+ <=> Acetyl-CoA + CO2 + NADH + H+ (R00209, EC 1.2.1.104). Catalysed by pyruvate dehydrogenase E1 component subunit alpha: pdhA; pyruvate dehydrogenase E1 component subunit beta: pdhB; pyruvate dehydrogenase E1 component: BRAD285_4866; dihydrolipoyl dehydrogenase: lpD (BRAD285_3295), lpd (BRAD285_7233); pyruvate dehydrogenase E2 component (dihydrolipoyllysine-residue acetyltransferase): pdhC.
4) Enzyme N6-(dihydrolipoyl)lysine <=> Enzyme N6-(lipoyl)lysine. Enzyme N6-(dihydrolipoyl)lysine + NAD+ <=> Enzyme N6-(lipoyl)lysine + NADH + H+ (R07618, EC 1.8.1.4). Catalysed by dihydrolipoyl dehydrogenase: lpD, lpd.

[Lipoic acid biosynthesis, plants and bacteria, octanoyl-ACP => dihydrolipoyl-E2/H (module M00881, complete in this genome)]
1) Octanoyl-[acp] => [Lipoyl-carrier protein E2]-N6-octanoyl-L-lysine. Octanoyl-[acp] + Lipoyl-carrier protein E2 <=> [Lipoyl-carrier protein E2]-N6-octanoyl-L-lysine + Acyl-carrier protein (R12427, EC 2.3.1.181). Catalysed by lipoyl(octanoyl) transferase: lipB (BRAD285_3156).
2) [Lipoyl-carrier protein E2]-N6-octanoyl-L-lysine => Enzyme N6-(dihydrolipoyl)lysine. [Lipoyl-carrier protein E2]-N6-octanoyl-L-lysine + [Fe-S] cluster scaffold protein carrying a [4Fe-4S]2+ cluster + 2 S-Adenosyl-L-methionine + 2 Reduced [2Fe-2S] ferredoxin + 8 H+ <=> Enzyme N6-(dihydrolipoyl)lysine + [Fe-S] cluster scaffold protein + 2 Hydrogen sulfide + 4 Fe2+ + 2 L-Methionine + 2 5'-Deoxyadenosine + 2 Oxidized [2Fe-2S] ferredoxin (R12423, EC 2.8.1.8). Catalysed by lipoyl synthase: lipA (BRAD285_3490).
3) From the substrate of step 1: Octanoyl-[acp] => [Glycine cleavage system H]-N6-octanoyl-L-lysine. Octanoyl-[acp] + Glycine cleavage system H <=> [Glycine cleavage system H]-N6-octanoyl-L-lysine + Acyl-carrier protein (R12428, EC 2.3.1.181). Catalysed by lipoyl(octanoyl) transferase: lipB.
4) [Glycine cleavage system H]-N6-octanoyl-L-lysine => Dihydrolipoylprotein. [Glycine cleavage system H]-N6-octanoyl-L-lysine + [Fe-S] cluster scaffold protein carrying a [4Fe-4S]2+ cluster + 2 S-Adenosyl-L-methionine + 2 Reduced [2Fe-2S] ferredoxin + 8 H+ <=> Dihydrolipoylprotein + [Fe-S] cluster scaffold protein + 2 Hydrogen sulfide + 4 Fe2+ + 2 L-Methionine + 2 5'-Deoxyadenosine + 2 Oxidized [2Fe-2S] ferredoxin (R12424, EC 2.8.1.8). Catalysed by lipoyl synthase: lipA.

[Glycine cleavage system (module M00621, complete in this genome)]
1) Glycine + Lipoylprotein <=> [Protein]-S8-aminomethyldihydrolipoyllysine + CO2 (R03425, EC 1.4.4.2). Catalysed by glycine cleavage system P protein (glycine dehydrogenase): gcvP (BRAD285_2261).
2) [Protein]-S8-aminomethyldihydrolipoyllysine + Tetrahydrofolate <=> Dihydrolipoylprotein + 5,10-Methylenetetrahydrofolate + Ammonia (R04125, EC 2.1.2.10). Catalysed by glycine cleavage system T protein (aminomethyltransferase): gcvT (BRAD285_2263).
3) Dihydrolipoylprotein <=> Lipoylprotein. Dihydrolipoylprotein + NAD+ <=> Lipoylprotein + NADH + H+ (R03815, EC 1.8.1.4). Catalysed by dihydrolipoyl dehydrogenase: lpD, lpd.
4) From the substrate of step 2: Glycine + Tetrahydrofolate => Ammonia + 5,10-Methylenetetrahydrofolate. Glycine + Tetrahydrofolate + NAD+ <=> 5,10-Methylenetetrahydrofolate + Ammonia + CO2 + NADH + H+ (R01221, EC 1.4.1.27). Catalysed by glycine cleavage system P protein (glycine dehydrogenase): gcvP; dihydrolipoyl dehydrogenase: lpD, lpd; glycine cleavage system T protein (aminomethyltransferase): gcvT; glycine cleavage system H protein: gcvH (BRAD285_2262).

[Further reactions]
2-Oxoglutarate + Thiamin diphosphate => 3-Carboxy-1-hydroxypropyl-ThPP. 2-Oxoglutarate + Thiamin diphosphate <=> 3-Carboxy-1-hydroxypropyl-ThPP + CO2 (R00621, EC 1.2.4.2). Catalysed by 2-oxoglutarate dehydrogenase E1 component: sucA (BRAD285_7237).
3-Carboxy-1-hydroxypropyl-ThPP + Enzyme N6-(lipoyl)lysine <=> [Dihydrolipoyllysine-residue succinyltransferase] S-succinyldihydrolipoyllysine + Thiamin diphosphate (R03316, EC 1.2.4.2). Catalysed by 2-oxoglutarate dehydrogenase E1 component: sucA.
[Dihydrolipoyllysine-residue succinyltransferase] S-glutaryldihydrolipoyllysine => Enzyme N6-(dihydrolipoyl)lysine + Glutaryl-CoA. Glutaryl-CoA + Enzyme N6-(dihydrolipoyl)lysine <=> CoA + [Dihydrolipoyllysine-residue succinyltransferase] S-glutaryldihydrolipoyllysine (R02571, EC 2.3.1.61). Catalysed by 2-oxoglutarate dehydrogenase E2 component (dihydrolipoamide succinyltransferase): sucB (BRAD285_7236).
[Dihydrolipoyllysine-residue succinyltransferase] S-succinyldihydrolipoyllysine => Succinyl-CoA + Enzyme N6-(dihydrolipoyl)lysine. Succinyl-CoA + Enzyme N6-(dihydrolipoyl)lysine <=> CoA + [Dihydrolipoyllysine-residue succinyltransferase] S-succinyldihydrolipoyllysine (R02570, EC 2.3.1.61). Catalysed by 2-oxoglutarate dehydrogenase E2 component (dihydrolipoamide succinyltransferase): sucB.

[Modules complete in this genome]
Glycine cleavage system (M00621)
Pyruvate oxidation, pyruvate => acetyl-CoA (M00307)
Lipoic acid biosynthesis, plants and bacteria, octanoyl-ACP => dihydrolipoyl-E2/H (M00881)
